1263002.0 (lanl/friendlyNets): Glycine, serine and threonine metabolism
Organism: Firmicutes bacterium CAG:124
18 reactions and 20 genes.
The model file names no subsystems; reactions are grouped by the subsystem or pathway that their identifiers have in BiGG, VMH, KEGG or MetaCyc, so a group may be only a fragment of its pathway.

reaction | equation | compartment | EC | gene rule | PMID
rxn00337_c0: ATP:L-aspartate 4-phosphotransferase | ATP + L-Aspartate <-> 4-Phospho-L-aspartate + ADP | cytosol | 2.7.2.4 | CCY43607.1 or CCY40252.1 | -
rxn01643_c0: L-Aspartate-4-semialdehyde:NADP+ oxidoreductase (phosphorylating) | NADPH + H+ + 4-Phospho-L-aspartate -> NADP + Phosphate + L-Aspartate4-semialdehyde | cytosol | 1.2.1.11 | CCY41281.1 | -
rxn01301_c0: L-Homoserine:NAD+ oxidoreductase | L-Homoserine + NAD <-> NADH + H+ + L-Aspartate4-semialdehyde | cytosol | 1.1.1.3 | CCY42091.1 | -
rxn01302_c0: L-Homoserine:NADP+ oxidoreductase | NADP + L-Homoserine <-> NADPH + H+ + L-Aspartate4-semialdehyde | cytosol | 1.1.1.3 | CCY42091.1 | -
rxn01300_c0: ATP:L-homoserine O-phosphotransferase | ATP + L-Homoserine -> O-Phospho-L-homoserine + ADP + H+ | cytosol | 2.7.1.39 | CCY40564.1 | -
rxn01069_c0: O-phospho-L-homoserine phosphate-lyase (adding water;L-threonine-forming) | H2O + O-Phospho-L-homoserine -> Phosphate + L-Threonine | cytosol | 4.2.3.1, 4.2.99.2 | CCY41910.1 | -
rxn01068_c0: L-Threonine:NAD+ oxidoreductase | NAD + L-Threonine <-> L-2-Amino-acetoacetate + NADH + H+ | cytosol | 1.1.1.103 | CCY43834.1 | -
rxn00541_c0: L-threonine acetaldehyde-lyase (glycine-forming) | L-Threonine <-> Glycine + Acetaldehyde | cytosol | 4.1.2.5 | CCY40002.1 | -
rxn00692_c0: 5,10-Methylenetetrahydrofolate:glycine hydroxymethyltransferase | H2O + Glycine + 5-10-Methylenetetrahydrofolate <-> Tetrahydrofolate + L-Serine | cytosol | 2.1.2.1 | CCY43660.1 | -
rxn00165_c0: L-serine ammonia-lyase | L-Serine -> NH3 + Pyruvate | cytosol | 4.2.1.13, 4.3.1.17, 4.3.1.19 | CCY41961.1 and CCY41961.1 | -
rxn15167_c0: L-serine hydro-lyase (adding homocysteine; L-cystathionine-forming) | L-Serine + Homocysteine -> H2O + (2R)-2-azaniumyl-4-{[(2R)-2-azaniumyl-2-carboxylatoethyl]sulfanyl}butanoate | cytosol | 4.2.1.22 | - | -
rxn06600_c0: S-aminomethyldihydrolipoylprotein:(6S)-tetrahydrofolate aminomethyltransferase (ammonia-forming) | Tetrahydrofolate + S-Aminomethyldihydrolipoylprotein -> Dihydrolipolprotein + NH3 + 5-10-Methylenetetrahydrofolate | cytosol | 2.1.2.10 | CCY40550.1 and CCY40545.1 | -
rxn06377_c0: glycine:lipoylprotein oxidoreductase (decarboxylating and acceptor-aminomethylating) | Lipoylprotein + Glycine + H+ -> S-Aminomethyldihydrolipoylprotein + CO2 | cytosol | 1.4.4.2 | CCY40551.1 or CCY40552.1 | -
rxn04142_c0: L-Allothreonine acetaldehyde-lyase | L-Allothreonine <-> Glycine + Acetaldehyde | cytosol | 4.1.2.48, 4.1.2.49, 4.1.2.5 | CCY40002.1 | -
rxn00274_c0: Acetyl-CoA:glycine C-acetyltransferase | Acetyl-CoA + Glycine -> CoA + L-2-Amino-acetoacetate | cytosol | 2.3.1.29 | CCY43832.1 | -
rxn00420_c0: O-phospho-L-serine phosphohydrolase | phosphoserine + H2O -> Phosphate + L-Serine | cytosol | 3.1.3.3 | CCY40564.1 | -
rxn01101_c0: 3-Phospho-D-glycerate:NAD+ 2-oxidoreductase | NAD + 3-Phosphoglycerate <-> 3-Phosphonooxypyruvate + NADH + H+ | cytosol | 1.1.1.95 | CCY41242.1 or CCY42787.1 or CCY42037.1 or CCY40534.1 | -
rxn02914_c0: 3-Phosphoserine:2-oxoglutarate aminotransferase | 2-Oxoglutarate + phosphoserine <-> L-Glutamate + 3-Phosphonooxypyruvate | cytosol | 2.6.1.52 | CCY42038.1 | -